agita_genomic (mishakula-group/Dechloromonas_agitata_GSM): Exchange and demand reactions (part 3 of 6)
Organism: an organism or community that the file does not name
4842 reactions.

Boundary reactions, fraction_reaction, leaves the system: agitata_rxn08194_agitata_c0_agitata_c upper bound; agitata_rxn08196_c0 lower bound; agitata_rxn08196_c0 upper bound; agitata_CLt3_2pp lower bound; agitata_CLt3_2pp upper bound; agitata_rxn08239_c0 upper bound; agitata_rxn08240_c0 lower bound; agitata_rxn08240_c0 upper bound; agitata_rxn08275_c0 lower bound; agitata_rxn08275_c0 upper bound; agitata_rxn08278_c0 lower bound; agitata_rxn08278_c0 upper bound; agitata_CYSabc2pp upper bound; agitata_rxn08323_c0 lower bound; agitata_rxn08323_c0 upper bound; agitata_rxn08335_agitata_c0_agitata_c upper bound; agitata_rxn08352_agitata_c0_agitata_c upper bound; agitata_DMQMT_agitata_c lower bound; agitata_DMQMT_agitata_c upper bound; agitata_rxn08386_agitata_c0_agitata_c upper bound; agitata_rxn08387_agitata_c0_agitata_c upper bound; agitata_rxn08390_agitata_c0_agitata_c upper bound; agitata_rxn08391_agitata_c0_agitata_c upper bound; agitata_rxn08393_agitata_c0_agitata_c upper bound; agitata_rxn08394_agitata_c0_agitata_c upper bound; agitata_rxn08395_agitata_c0_agitata_c upper bound; agitata_rxn08398_agitata_c0_agitata_c upper bound; agitata_rxn08399_agitata_c0_agitata_c upper bound; agitata_rxn08413_agitata_c0_agitata_c lower bound; agitata_rxn08413_agitata_c0_agitata_c upper bound; agitata_FA100ACPHi_agitata_c upper bound; agitata_rxn08434_agitata_c0_agitata_c upper bound; agitata_rxn08438_agitata_c0_agitata_c upper bound; agitata_FACOAE100_agitata_c upper bound; agitata_rxn08440_agitata_c0_agitata_c upper bound; agitata_rxn08441_agitata_c0_agitata_c upper bound; agitata_FACOAE180_agitata_c upper bound; agitata_rxn08448_c0 upper bound; agitata_rxn08449_c0 upper bound; agitata_rxn08450_c0 upper bound; agitata_rxn08451_c0 upper bound; agitata_rxn08452_c0 upper bound; agitata_rxn08453_c0 upper bound; agitata_rxn08454_c0 upper bound; agitata_rxn08455_c0 upper bound; agitata_rxn08456_c0 upper bound; agitata_rxn08457_c0 upper bound; agitata_FE2DMT1 lower bound; agitata_FE2DMT1 upper bound; agitata_FE2t3pp upper bound; agitata_rxn08498_c0 lower bound; agitata_rxn08498_c0 upper bound; agitata_rxn08528_agitata_c0_agitata_c upper bound; agitata_rxn08535_c0 upper bound; agitata_GDPDPK_agitata_c upper bound; agitata_rxn08605_agitata_c0_agitata_c lower bound; agitata_rxn08615_agitata_c0_agitata_c upper bound; agitata_rxn08670_agitata_c0_agitata_c lower bound; agitata_rxn08670_agitata_c0_agitata_c upper bound; agitata_rxn08700_agitata_c0_agitata_c upper bound; agitata_rxn08706_agitata_c0_agitata_c upper bound; agitata_rxn08715_c0 upper bound; agitata_rxn08733_agitata_c0_agitata_c lower bound; agitata_rxn08733_agitata_c0_agitata_c upper bound; agitata_rxn08756_agitata_c0_agitata_c upper bound; agitata_rxn08764_agitata_c0_agitata_c lower bound; agitata_rxn08764_agitata_c0_agitata_c upper bound; agitata_KAS15_agitata_c upper bound; agitata_rxn08767_agitata_c0_agitata_c upper bound; agitata_LALGP_agitata_c lower bound; agitata_LALGP_agitata_c upper bound; agitata_LYSt2m lower bound; agitata_LYSt2m upper bound; agitata_LYSTRS_agitata_c lower bound; agitata_LYSTRS_agitata_c upper bound; agitata_rxn08892_agitata_c0_agitata_c lower bound; agitata_rxn08892_agitata_c0_agitata_c upper bound; agitata_rxn08893_agitata_c0_agitata_c lower bound; agitata_rxn08893_agitata_c0_agitata_c upper bound; agitata_rxn08894_agitata_c0_agitata_c lower bound; agitata_rxn08894_agitata_c0_agitata_c upper bound; agitata_rxn08900_agitata_c0_agitata_c upper bound; agitata_MG2abc upper bound; agitata_rxn08971_agitata_c0_agitata_c upper bound; agitata_NADH16 lower bound; agitata_NADH16 upper bound; agitata_rxn08974_c0 upper bound; agitata_rxn08975_agitata_c0_agitata_c upper bound; agitata_rxn08976_agitata_c0_agitata_c upper bound; agitata_rxn08989_c0 upper bound; agitata_rxn08990_c0 lower bound; agitata_rxn08990_c0 upper bound; agitata_rxn09008_c0 lower bound; agitata_rxn09008_c0 upper bound; agitata_rxn09010_agitata_c0_agitata_c upper bound; agitata_rxn09011_agitata_c0_agitata_c upper bound; agitata_OCTDPS_agitata_c upper bound; agitata_rxn09038_agitata_c0_agitata_c upper bound; agitata_rxn09115_c0 upper bound; agitata_rxn09140_agitata_c0_agitata_c upper bound; agitata_rxn09142_agitata_c0_agitata_c upper bound; agitata_rxn09145_agitata_c0_agitata_c upper bound; agitata_rxn09149_agitata_c0_agitata_c upper bound; agitata_rxn09158_agitata_c0_agitata_c upper bound; agitata_rxn09159_agitata_c0_agitata_c upper bound; agitata_rxn09171_c0 lower bound; agitata_rxn09171_c0 upper bound; agitata_rxn09174_agitata_c0_agitata_c lower bound; agitata_rxn09174_agitata_c0_agitata_c upper bound; agitata_rxn09176_agitata_c0_agitata_c upper bound; agitata_PPNCL2_agitata_c upper bound; agitata_rxn09179_agitata_c0_agitata_c upper bound; agitata_rxn09180_agitata_c0_agitata_c upper bound; agitata_rxn09197_agitata_c0_agitata_c upper bound; agitata_rxn09198_agitata_c0_agitata_c upper bound; agitata_rxn09199_agitata_c0_agitata_c upper bound; agitata_rxn09200_agitata_c0_agitata_c upper bound; agitata_rxn09201_agitata_c0_agitata_c upper bound; agitata_rxn09202_agitata_c0_agitata_c upper bound; agitata_rxn09203_agitata_c0_agitata_c upper bound; agitata_SELCYSS_agitata_c lower bound; agitata_SELCYSS_agitata_c upper bound; agitata_rxn09270_c0 upper bound; agitata_SUCDi_agitata_c upper bound; agitata_rxn09288_agitata_c0_agitata_c upper bound; agitata_rxn09295_c0 upper bound; agitata_ZN2abcpp upper bound; agitata_ZN2t3pp lower bound; agitata_ZN2t3pp upper bound; agitata_rxn09399_agitata_c0_agitata_c lower bound; agitata_rxn09399_agitata_c0_agitata_c upper bound; agitata_rxn09402_agitata_c0_agitata_c lower bound; agitata_rxn09402_agitata_c0_agitata_c upper bound; agitata_FACOAL80_agitata_c upper bound; agitata_FACOAL180_agitata_c upper bound; agitata_rxn09452_agitata_c0_agitata_c upper bound; agitata_rxn09453_agitata_c0_agitata_c upper bound; agitata_rxn09456_agitata_c0_agitata_c upper bound; agitata_NTP4_agitata_c upper bound; agitata_rxn09657_c0 lower bound; agitata_rxn09657_c0 upper bound; agitata_MALTt2 lower bound; agitata_MALTt2 upper bound; agitata_rxn09678_c0 lower bound; agitata_rxn09678_c0 upper bound; agitata_rxn09681_c0 lower bound; agitata_rxn09681_c0 upper bound; agitata_CYSt2r lower bound; agitata_CYSt2r upper bound; agitata_rxn09731_c0 lower bound.
Boundary reactions, fraction_reaction, leaves the system: agitata_rxn09882_agitata_c0_agitata_c upper bound; agitata_rxn09948_agitata_c0_agitata_c upper bound; agitata_rxn09952_agitata_c0_agitata_c lower bound; agitata_rxn09952_agitata_c0_agitata_c upper bound; agitata_rxn09953_agitata_c0_agitata_c upper bound; agitata_ALDD10_agitata_c lower bound; agitata_ALDD10_agitata_c upper bound; agitata_rxn09958_agitata_c0_agitata_c lower bound; agitata_rxn09958_agitata_c0_agitata_c upper bound; agitata_rxn09960_agitata_c0_agitata_c lower bound; agitata_rxn09960_agitata_c0_agitata_c upper bound; agitata_rxn09972_agitata_c0_agitata_c lower bound; agitata_rxn09972_agitata_c0_agitata_c upper bound; agitata_rxn09973_agitata_c0_agitata_c lower bound; agitata_rxn09973_agitata_c0_agitata_c upper bound; agitata_rxn09974_agitata_c0_agitata_c lower bound; agitata_rxn09974_agitata_c0_agitata_c upper bound; agitata_ALDD8_agitata_c lower bound; agitata_ALDD8_agitata_c upper bound; agitata_rxn09977_agitata_c0_agitata_c lower bound; agitata_rxn09977_agitata_c0_agitata_c upper bound; agitata_rxn10019_agitata_c0_agitata_c lower bound; agitata_rxn10019_agitata_c0_agitata_c upper bound; agitata_rxn10020_agitata_c0_agitata_c lower bound; agitata_rxn10020_agitata_c0_agitata_c upper bound; agitata_rxn10021_agitata_c0_agitata_c lower bound; agitata_rxn10021_agitata_c0_agitata_c upper bound; agitata_CYOO3 upper bound; agitata_rxn10053_agitata_c0_agitata_c upper bound; agitata_rxn10056_agitata_c0_agitata_c upper bound; agitata_rxn10057_agitata_c0_agitata_c upper bound; agitata_rxn10058_agitata_c0_agitata_c upper bound; agitata_rxn10059_agitata_c0_agitata_c upper bound; agitata_rxn10060_agitata_c0_agitata_c upper bound; agitata_rxn10091_agitata_c0_agitata_c upper bound; agitata_rxn10124_c0 upper bound; agitata_rxn10138_c0 upper bound; agitata_rxn10232_agitata_c0_agitata_c lower bound; agitata_rxn10232_agitata_c0_agitata_c upper bound; agitata_rxn10233_agitata_c0_agitata_c lower bound; agitata_rxn10233_agitata_c0_agitata_c upper bound; agitata_rxn10234_agitata_c0_agitata_c lower bound; agitata_rxn10234_agitata_c0_agitata_c upper bound; agitata_rxn10235_agitata_c0_agitata_c lower bound; agitata_rxn10235_agitata_c0_agitata_c upper bound; agitata_rxn10236_agitata_c0_agitata_c lower bound; agitata_rxn10236_agitata_c0_agitata_c upper bound; agitata_rxn10237_agitata_c0_agitata_c lower bound; agitata_rxn10237_agitata_c0_agitata_c upper bound; agitata_rxn10344_c0 upper bound; agitata_rxn10363_agitata_c0_agitata_c lower bound; agitata_rxn10363_agitata_c0_agitata_c upper bound; agitata_CA2abc upper bound; agitata_rxn10453_c0 upper bound; agitata_rxn10481_c0 upper bound; agitata_rxn10506_agitata_c0_agitata_c upper bound; agitata_rxn10559_c0 lower bound; agitata_rxn10559_c0 upper bound; agitata_rxn10578_c0 upper bound; agitata_NTP2_agitata_c upper bound; agitata_NTP6_agitata_c upper bound; agitata_DPPS_agitata_c upper bound; agitata_NAKtr lower bound; agitata_NAKtr upper bound; agitata_rxn10822_c0 upper bound; agitata_rxn10832_c0 lower bound; agitata_rxn10832_c0 upper bound; agitata_rxn10883_c0 upper bound; agitata_rxn10901_c0 upper bound; agitata_rxn10977_c0 upper bound; agitata_rxn11007_agitata_c0_agitata_c lower bound; agitata_rxn11007_agitata_c0_agitata_c upper bound; agitata_GLNabc upper bound; agitata_rxn11132_agitata_c0_agitata_c upper bound; agitata_rxn11152_agitata_c0_agitata_c lower bound; agitata_rxn11152_agitata_c0_agitata_c upper bound; agitata_rxn11158_c0 upper bound; agitata_rxn11208_agitata_c0_agitata_c lower bound; agitata_rxn11208_agitata_c0_agitata_c upper bound; agitata_GLUabc upper bound; agitata_rxn11245_agitata_c0_agitata_c upper bound; agitata_rxn11268_c0 lower bound; agitata_rxn11334_c0 lower bound; agitata_rxn11334_c0 upper bound; agitata_rxn11381_agitata_c0_agitata_c lower bound; agitata_rxn11381_agitata_c0_agitata_c upper bound; agitata_GALOR_agitata_c lower bound; agitata_GALOR_agitata_c upper bound; agitata_rxn11569_agitata_c0_agitata_c lower bound; agitata_rxn11569_agitata_c0_agitata_c upper bound; agitata_rxn11663_agitata_c0_agitata_c upper bound; agitata_rxn11750_agitata_c0_agitata_c lower bound; agitata_rxn11750_agitata_c0_agitata_c upper bound; agitata_rxn11757_agitata_c0_agitata_c lower bound; agitata_rxn11757_agitata_c0_agitata_c upper bound; agitata_rxn11758_agitata_c0_agitata_c lower bound; agitata_rxn11758_agitata_c0_agitata_c upper bound; agitata__6MPURPRT_agitata_c lower bound; agitata__6MPURPRT_agitata_c upper bound; agitata__6TINS5MPOR_agitata_c lower bound; agitata__6TINS5MPOR_agitata_c upper bound; agitata_rxn11771_agitata_c0_agitata_c upper bound; agitata__6TXAN5MPAML_agitata_c upper bound; agitata_TGUAPRT_agitata_c lower bound; agitata_TGUAPRT_agitata_c upper bound; agitata_rxn11809_agitata_c0_agitata_c lower bound; agitata_rxn11809_agitata_c0_agitata_c upper bound; agitata_rxn11810_agitata_c0_agitata_c lower bound; agitata_rxn11811_agitata_c0_agitata_c lower bound; agitata_rxn11834_agitata_c0_agitata_c lower bound; agitata_rxn11834_agitata_c0_agitata_c upper bound; agitata_rxn11835_agitata_c0_agitata_c lower bound; agitata_rxn11835_agitata_c0_agitata_c upper bound; agitata_rxn11838_agitata_c0_agitata_c lower bound; agitata_rxn11838_agitata_c0_agitata_c upper bound; agitata_rxn11896_agitata_c0_agitata_c lower bound; agitata_rxn11896_agitata_c0_agitata_c upper bound; agitata_rxn11937_agitata_c0_agitata_c lower bound; agitata_rxn11946_agitata_c0_agitata_c lower bound; agitata_rxn11946_agitata_c0_agitata_c upper bound; agitata_rxn11977_agitata_c0_agitata_c lower bound; agitata_rxn11977_agitata_c0_agitata_c upper bound; agitata_rxn12003_agitata_c0_agitata_c lower bound; agitata_rxn12003_agitata_c0_agitata_c upper bound; agitata_APCS_agitata_c lower bound; agitata_APCS_agitata_c upper bound; agitata_rxn12193_agitata_c0_agitata_c lower bound; agitata_rxn12193_agitata_c0_agitata_c upper bound; agitata_rxn12204_agitata_c0_agitata_c lower bound; agitata_rxn12204_agitata_c0_agitata_c upper bound; agitata_rxn12220_agitata_c0_agitata_c upper bound; agitata_rxn12423_c0 lower bound; agitata_rxn12423_c0 upper bound; agitata_rxn12431_c0 lower bound; agitata_rxn12431_c0 upper bound; agitata_rxn12435_c0 lower bound; agitata_rxn12435_c0 upper bound; agitata_rxn12446_c0 lower bound; agitata_rxn12446_c0 upper bound; agitata_rxn12504_c0 upper bound; agitata_PNTK_agitata_c upper bound; agitata_PPNCL3_agitata_c upper bound; agitata_rxn12554_c0 lower bound; agitata_rxn12554_c0 upper bound; agitata_rxn12562_c0 lower bound; agitata_rxn12562_c0 upper bound; agitata_rxn12574_c0 lower bound; agitata_rxn12574_c0 upper bound; agitata_rxn12598_c0 lower bound; agitata_rxn12598_c0 upper bound.
Boundary reactions, fraction_reaction, leaves the system: agitata_rxn12633_agitata_c0_agitata_c upper bound; agitata_rxn12635_agitata_c0_agitata_c upper bound; agitata_rxn12637_agitata_c0_agitata_c upper bound; agitata_rxn12639_agitata_c0_agitata_c upper bound; agitata_rxn12641_agitata_c0_agitata_c upper bound; agitata_rxn12642_agitata_c0_agitata_c upper bound; agitata_rxn12643_agitata_c0_agitata_c upper bound; agitata_rxn12646_agitata_c0_agitata_c upper bound; agitata_THFOR2_agitata_c upper bound; agitata_rxn12681_agitata_c0_agitata_c lower bound; agitata_rxn12681_agitata_c0_agitata_c upper bound; agitata_rxn12707_agitata_c0_agitata_c lower bound; agitata_rxn12707_agitata_c0_agitata_c upper bound; agitata_rxn12750_c0 upper bound; agitata_rxn12767_agitata_c0_agitata_c lower bound; agitata_rxn12767_agitata_c0_agitata_c upper bound; agitata_rxn12768_agitata_c0_agitata_c lower bound; agitata_rxn12768_agitata_c0_agitata_c upper bound; agitata_rxn12769_agitata_c0_agitata_c lower bound; agitata_rxn12769_agitata_c0_agitata_c upper bound; agitata_rxn12770_agitata_c0_agitata_c lower bound; agitata_rxn12770_agitata_c0_agitata_c upper bound; agitata_rxn12771_agitata_c0_agitata_c lower bound; agitata_rxn12771_agitata_c0_agitata_c upper bound; agitata_rxn12811_c0 lower bound; agitata_rxn12811_c0 upper bound; agitata_rxn13301_c0 upper bound; agitata_rxn13314_c0 upper bound; agitata_rxn13360_c0 lower bound; agitata_rxn13360_c0 upper bound; agitata_rxn13419_agitata_c0_agitata_c lower bound; agitata_rxn13419_agitata_c0_agitata_c upper bound; agitata_rxn13450_agitata_c0_agitata_c lower bound; agitata_rxn13450_agitata_c0_agitata_c upper bound; agitata_rxn13686_c0 lower bound; agitata_rxn13686_c0 upper bound; agitata_CYOO upper bound; agitata_CYOO2pp upper bound; agitata_rxn13691_agitata_c0_agitata_c upper bound; agitata_rxn13729_c0 lower bound; agitata_rxn13729_c0 upper bound; agitata_rxn13741_agitata_c0_agitata_c upper bound; agitata_rxn13753_c0 upper bound; agitata_ASO4rt2rpp lower bound; agitata_ASO4rt2rpp upper bound; agitata_rxn13773_agitata_c0_agitata_c lower bound; agitata_rxn13773_agitata_c0_agitata_c upper bound; agitata_rxn13788_agitata_c0_agitata_c upper bound; agitata_rxn13794_c0 upper bound; agitata_rxn13849_c0 upper bound; agitata_rxn14029_agitata_c0_agitata_c lower bound; agitata_rxn14029_agitata_c0_agitata_c upper bound; agitata_rxn14042_agitata_c0_agitata_c lower bound; agitata_rxn14042_agitata_c0_agitata_c upper bound; agitata_rxn14044_agitata_c0_agitata_c lower bound; agitata_rxn14044_agitata_c0_agitata_c upper bound; agitata_rxn14054_agitata_c0_agitata_c lower bound; agitata_rxn14054_agitata_c0_agitata_c upper bound; agitata_rxn14089_agitata_c0_agitata_c lower bound; agitata_rxn14089_agitata_c0_agitata_c upper bound; agitata_THFOR1_agitata_c lower bound; agitata_rxn14167_agitata_c0_agitata_c upper bound; agitata__2AMACHYD_agitata_c upper bound; agitata_rxn14246_agitata_c0_agitata_c lower bound; agitata_rxn14246_agitata_c0_agitata_c upper bound; agitata_rxn14274_agitata_c0_agitata_c lower bound; agitata_rxn14274_agitata_c0_agitata_c upper bound; agitata_rxn14311_agitata_c0_agitata_c lower bound; agitata_rxn14311_agitata_c0_agitata_c upper bound; agitata_rxn14359_agitata_c0_agitata_c lower bound; agitata_rxn14359_agitata_c0_agitata_c upper bound; agitata_rxn15003_agitata_c0_agitata_c lower bound; agitata_rxn15003_agitata_c0_agitata_c upper bound; agitata_rxn15004_agitata_c0_agitata_c lower bound; agitata_rxn15004_agitata_c0_agitata_c upper bound; agitata_rxn15005_agitata_c0_agitata_c upper bound; agitata_rxn15018_agitata_c0_agitata_c upper bound; agitata_rxn15020_agitata_c0_agitata_c lower bound; agitata_rxn15020_agitata_c0_agitata_c upper bound; agitata_rxn15021_agitata_c0_agitata_c lower bound; agitata_rxn15022_agitata_c0_agitata_c upper bound; agitata_rxn15023_agitata_c0_agitata_c upper bound; agitata_rxn15045_agitata_c0_agitata_c lower bound; agitata_rxn15045_agitata_c0_agitata_c upper bound; agitata_rxn15046_agitata_c0_agitata_c lower bound; agitata_rxn15046_agitata_c0_agitata_c upper bound; agitata_rxn15058_agitata_c0_agitata_c upper bound; agitata_rxn15059_agitata_c0_agitata_c upper bound; agitata_rxn15063_agitata_c0_agitata_c upper bound; agitata_rxn15064_agitata_c0_agitata_c lower bound; agitata_rxn15064_agitata_c0_agitata_c upper bound; agitata_rxn15065_agitata_c0_agitata_c upper bound; agitata_rxn15066_agitata_c0_agitata_c upper bound; agitata_rxn15072_agitata_c0_agitata_c lower bound; agitata_rxn15072_agitata_c0_agitata_c upper bound; agitata_rxn15081_agitata_c0_agitata_c upper bound; agitata_rxn15084_agitata_c0_agitata_c upper bound; agitata_rxn15094_agitata_c0_agitata_c upper bound; agitata_rxn15108_agitata_c0_agitata_c upper bound; agitata_rxn15114_agitata_c0_agitata_c lower bound; agitata_rxn15114_agitata_c0_agitata_c upper bound; agitata_rxn15115_agitata_c0_agitata_c lower bound; agitata_rxn15115_agitata_c0_agitata_c upper bound; agitata_rxn15116_agitata_c0_agitata_c lower bound; agitata_rxn15116_agitata_c0_agitata_c upper bound; agitata_rxn15118_agitata_c0_agitata_c lower bound; agitata_rxn15118_agitata_c0_agitata_c upper bound; agitata_rxn15123_agitata_c0_agitata_c lower bound; agitata_rxn15123_agitata_c0_agitata_c upper bound; agitata_rxn15148_agitata_c0_agitata_c upper bound; agitata_rxn15149_agitata_c0_agitata_c upper bound; agitata_rxn15150_agitata_c0_agitata_c upper bound; agitata_rxn15155_agitata_c0_agitata_c upper bound; agitata_rxn15166_agitata_c0_agitata_c upper bound; agitata_rxn15170_agitata_c0_agitata_c lower bound; agitata_rxn15171_agitata_c0_agitata_c lower bound; agitata_rxn15171_agitata_c0_agitata_c upper bound; agitata_rxn15172_agitata_c0_agitata_c lower bound; agitata_rxn15172_agitata_c0_agitata_c upper bound; agitata_rxn15173_agitata_c0_agitata_c upper bound; agitata_rxn15174_agitata_c0_agitata_c upper bound; agitata_rxn15175_agitata_c0_agitata_c upper bound; agitata_rxn15176_agitata_c0_agitata_c upper bound; agitata_rxn15180_agitata_c0_agitata_c upper bound; agitata_rxn15181_agitata_c0_agitata_c upper bound; agitata_rxn15189_agitata_c0_agitata_c lower bound; agitata_rxn15189_agitata_c0_agitata_c upper bound; agitata_rxn15190_agitata_c0_agitata_c lower bound; agitata_rxn15190_agitata_c0_agitata_c upper bound; agitata_rxn15228_agitata_c0_agitata_c lower bound; agitata_rxn15228_agitata_c0_agitata_c upper bound; agitata_rxn15249_agitata_c0_agitata_c upper bound; agitata_rxn15270_agitata_c0_agitata_c lower bound; agitata_rxn15270_agitata_c0_agitata_c upper bound; agitata_rxn15271_agitata_c0_agitata_c lower bound; agitata_rxn15271_agitata_c0_agitata_c upper bound; agitata_rxn15278_agitata_c0_agitata_c lower bound; agitata_rxn15278_agitata_c0_agitata_c upper bound; agitata_rxn15279_agitata_c0_agitata_c lower bound; agitata_rxn15279_agitata_c0_agitata_c upper bound; agitata_rxn15280_agitata_c0_agitata_c lower bound; agitata_rxn15280_agitata_c0_agitata_c upper bound; agitata_rxn15281_agitata_c0_agitata_c lower bound; agitata_rxn15281_agitata_c0_agitata_c upper bound; agitata_rxn15284_agitata_c0_agitata_c upper bound; agitata_rxn15287_agitata_c0_agitata_c upper bound; agitata_rxn15288_agitata_c0_agitata_c upper bound; agitata_rxn15298_agitata_c0_agitata_c upper bound; agitata_rxn15317_agitata_c0_agitata_c lower bound; agitata_rxn15317_agitata_c0_agitata_c upper bound.
Boundary reactions, fraction_reaction, leaves the system: agitata_rxn15341_agitata_c0_agitata_c lower bound; agitata_rxn15341_agitata_c0_agitata_c upper bound; agitata_rxn15364_agitata_c0_agitata_c lower bound; agitata_rxn15364_agitata_c0_agitata_c upper bound; agitata_rxn15370_agitata_c0_agitata_c upper bound; agitata_rxn15373_agitata_c0_agitata_c lower bound; agitata_rxn15373_agitata_c0_agitata_c upper bound; agitata_rxn15395_agitata_c0_agitata_c lower bound; agitata_rxn15395_agitata_c0_agitata_c upper bound; agitata_rxn15401_agitata_c0_agitata_c upper bound; agitata_rxn15435_agitata_c0_agitata_c upper bound; agitata_rxn15466_agitata_c0_agitata_c lower bound; agitata_rxn15466_agitata_c0_agitata_c upper bound; agitata_rxn15467_agitata_c0_agitata_c upper bound; agitata_rxn15491_agitata_c0_agitata_c lower bound; agitata_rxn15491_agitata_c0_agitata_c upper bound; agitata_rxn15493_agitata_c0_agitata_c upper bound; agitata_rxn15494_agitata_c0_agitata_c upper bound; agitata_rxn15495_agitata_c0_agitata_c lower bound; agitata_rxn15495_agitata_c0_agitata_c upper bound; agitata_rxn15500_agitata_c0_agitata_c upper bound; agitata_rxn15507_agitata_c0_agitata_c lower bound; agitata_rxn15507_agitata_c0_agitata_c upper bound; agitata_rxn15510_agitata_c0_agitata_c lower bound; agitata_rxn15510_agitata_c0_agitata_c upper bound; agitata_rxn15511_agitata_c0_agitata_c lower bound; agitata_rxn15511_agitata_c0_agitata_c upper bound; agitata_rxn15539_agitata_c0_agitata_c upper bound; agitata_rxn15594_agitata_c0_agitata_c upper bound; agitata_rxn15630_agitata_c0_agitata_c lower bound; agitata_rxn15630_agitata_c0_agitata_c upper bound; agitata_rxn15640_agitata_c0_agitata_c lower bound; agitata_rxn15640_agitata_c0_agitata_c upper bound; agitata_rxn15694_agitata_c0_agitata_c lower bound; agitata_rxn15694_agitata_c0_agitata_c upper bound; agitata_rxn15785_agitata_c0_agitata_c lower bound; agitata_rxn15785_agitata_c0_agitata_c upper bound; agitata_rxn15938_agitata_c0_agitata_c lower bound; agitata_rxn15938_agitata_c0_agitata_c upper bound; agitata_rxn15961_agitata_c0_agitata_c upper bound; agitata_rxn16110_agitata_c0_agitata_c upper bound; agitata_rxn16206_agitata_c0_agitata_c lower bound; agitata_rxn16206_agitata_c0_agitata_c upper bound; agitata_rxn16213_agitata_c0_agitata_c upper bound; agitata_rxn16218_agitata_c0_agitata_c upper bound; agitata_rxn16323_agitata_c0_agitata_c upper bound; agitata_rxn19124_agitata_c0_agitata_c lower bound; agitata_rxn19124_agitata_c0_agitata_c upper bound; agitata_rxn20643_agitata_c0_agitata_c upper bound; agitata_rxn23042_agitata_c0_agitata_c upper bound; agitata_rxn25123_agitata_c0_agitata_c upper bound; agitata_rxn25837_agitata_c0_agitata_c upper bound; agitata_rxn25838_agitata_c0_agitata_c upper bound; agitata_rxn25839_agitata_c0_agitata_c upper bound; agitata_rxn26477_agitata_c0_agitata_c lower bound; agitata_rxn27289_agitata_c0_agitata_c upper bound; agitata_rxn27378_c0 upper bound; agitata_rxn27984_agitata_c0_agitata_c upper bound; agitata_rxn32623_agitata_c0_agitata_c upper bound; agitata_rxn32808_agitata_c0_agitata_c upper bound; agitata_rxn33047_agitata_c0_agitata_c upper bound; agitata_rxn33160_agitata_c0_agitata_c lower bound; agitata_rxn33160_agitata_c0_agitata_c upper bound; agitata_rxn33320_agitata_c0_agitata_c upper bound; agitata_rxn33576_agitata_c0_agitata_c upper bound; agitata_rxn33589_agitata_c0_agitata_c upper bound; agitata_rxn33674_agitata_c0_agitata_c upper bound; agitata_rxn33834_agitata_c0_agitata_c upper bound; agitata_rxn33862_agitata_c0_agitata_c lower bound; agitata_rxn33862_agitata_c0_agitata_c upper bound; agitata_rxn34724_agitata_c0_agitata_c upper bound; agitata_rxn38189_agitata_c0_agitata_c upper bound; agitata_rxn38279_agitata_c0_agitata_c upper bound; agitata_rxn38972_agitata_c0_agitata_c lower bound; agitata_rxn38972_agitata_c0_agitata_c upper bound; agitata_rxn39250_agitata_c0_agitata_c upper bound; agitata_rxn39251_agitata_c0_agitata_c lower bound; agitata_rxn39251_agitata_c0_agitata_c upper bound; agitata_rxn39252_agitata_c0_agitata_c lower bound; agitata_rxn39252_agitata_c0_agitata_c upper bound; agitata_rxn40053_c0 upper bound; agitata_rxn41668_agitata_c0_agitata_c upper bound; agitata_rxn42401_agitata_c0_agitata_c lower bound; agitata_rxn43262_c0 lower bound; agitata_rxn43262_c0 upper bound; agitata_rxn90029_agitata_c0_agitata_c upper bound; agitata_rxn90034_c0_agitata_e upper bound; agitata_rxn90035_c0_agitata_e upper bound; agitata_rxn90036_c0_agitata_e upper bound; agitata_rxn90037_c0_agitata_e upper bound; agitata_rxn90051_agitata_c0_agitata_c upper bound; agitata_rxn90053_c0 upper bound; agitata_rxn90055_c0 upper bound; agitata_rxn90058_c0 lower bound; agitata_rxn90058_c0 upper bound; agitata_rxn90059_c0 lower bound; agitata_rxn90070_agitata_c0_agitata_c lower bound; agitata_rxn90072_agitata_c0_agitata_c lower bound; agitata_rxn90093_agitata_c0_agitata_c lower bound; agitata_rxn90095_c0 lower bound; agitata_rxn90115_agitata_c0_agitata_c upper bound; agitata_H2Ot lower bound; agitata_H2Ot upper bound; agitata_CO2t lower bound; agitata_CO2t upper bound; agitata_O2t lower bound; agitata_O2t upper bound; agitata_rxn05481_c0 lower bound; agitata_rxn05481_c0 upper bound; agitata_UREAt lower bound; agitata_UREAt upper bound; agitata__12PPDRtex lower bound; agitata__12PPDRtex upper bound; agitata_rxn07921_c0 lower bound; agitata_rxn07921_c0 upper bound; agitata_rxn08032_c0 lower bound; agitata_rxn08032_c0 upper bound; agitata_rxn08276_c0 lower bound; agitata_rxn08276_c0 upper bound; agitata_DMSOtex lower bound; agitata_DMSOtex upper bound; agitata_rxn08359_c0 lower bound; agitata_rxn08359_c0 upper bound; agitata_ETOHt lower bound; agitata_ETOHt upper bound; agitata_rxn08461_c0 lower bound; agitata_rxn08461_c0 upper bound; agitata_rxn08635_c0 lower bound; agitata_rxn08635_c0 upper bound; agitata_H2St lower bound; agitata_H2St upper bound; agitata_rxn08691_c0 lower bound; agitata_rxn08691_c0 upper bound; agitata_INDOLEtex lower bound; agitata_INDOLEtex upper bound; agitata_rxn08956_c0 lower bound; agitata_rxn08956_c0 upper bound; agitata_rxn08966_c0 lower bound; agitata_rxn08966_c0 upper bound; agitata_rxn09169_c0 lower bound; agitata_rxn09169_c0 upper bound; agitata_rxn09317_c0 lower bound; agitata_rxn09317_c0 upper bound; agitata_rxn10470_c0 lower bound; agitata_rxn10470_c0 upper bound; agitata_CH4t lower bound; agitata_CH4t upper bound; agitata_COt lower bound; agitata_COt upper bound; agitata_MEOHt2 lower bound.
Boundary reactions, fraction_reaction, leaves the system: agitata_MEOHt2 upper bound; agitata_rxn10577_c0 lower bound; agitata_rxn10577_c0 upper bound; agitata_rxn31154_c0 lower bound; agitata_rxn31154_c0 upper bound; agitata_rxn39175_c0 lower bound; agitata_rxn39175_c0 upper bound; agitata_rxn90022_c0 lower bound; agitata_rxn90022_c0 upper bound; agitata_rxn90023_c0 lower bound; agitata_rxn90023_c0 upper bound; agitata_TF_h2o_agitata_e lower bound; agitata_TF_h2o_agitata_e upper bound; agitata_TF_no_agitata_e lower bound; agitata_TF_no_agitata_e upper bound; agitata_TF_no2_agitata_e lower bound; agitata_TF_no2_agitata_e upper bound; agitata_TF_pi_agitata_e lower bound; agitata_TF_pi_agitata_e upper bound; agitata_TF_glc__D_agitata_e lower bound; agitata_TF_glc__D_agitata_e upper bound; agitata_TF_pheme_agitata_e lower bound; agitata_TF_pheme_agitata_e upper bound; agitata_TF_mn2_agitata_e lower bound; agitata_TF_mn2_agitata_e upper bound; agitata_TF_zn2_agitata_e lower bound; agitata_TF_zn2_agitata_e upper bound; agitata_TF_so4_agitata_e lower bound; agitata_TF_so4_agitata_e upper bound; agitata_TF_leu__L_agitata_e lower bound; agitata_TF_leu__L_agitata_e upper bound; agitata_TF_gal_agitata_e lower bound; agitata_TF_gal_agitata_e upper bound; agitata_TF_ptrc_agitata_e lower bound; agitata_TF_ptrc_agitata_e upper bound; agitata_TF_cobalt2_agitata_e lower bound; agitata_TF_cobalt2_agitata_e upper bound; agitata_TF_xyl__D_agitata_e lower bound; agitata_TF_xyl__D_agitata_e upper bound; agitata_TF_val__L_agitata_e lower bound; agitata_TF_val__L_agitata_e upper bound; agitata_TF_thr__L_agitata_e lower bound; agitata_TF_thr__L_agitata_e upper bound; agitata_TF_malt_agitata_e lower bound; agitata_TF_malt_agitata_e upper bound; agitata_TF_no3_agitata_e lower bound; agitata_TF_no3_agitata_e upper bound; agitata_TF_cpd00224_agitata_e0_agitata_e lower bound; agitata_TF_cpd00224_agitata_e0_agitata_e upper bound; agitata_TF_ni2_agitata_e lower bound; agitata_TF_ni2_agitata_e upper bound; agitata_TF_spmd_agitata_e lower bound; agitata_TF_spmd_agitata_e upper bound; agitata_TF_tsul_agitata_e lower bound; agitata_TF_tsul_agitata_e upper bound; agitata_TF_ile__L_agitata_e lower bound; agitata_TF_ile__L_agitata_e upper bound; agitata_TF_fecrm_agitata_e lower bound; agitata_TF_fecrm_agitata_e upper bound; agitata_TF_fe3_agitata_e lower bound; agitata_TF_fe3_agitata_e upper bound; agitata_TF_mal__L_agitata_e lower bound; agitata_TF_mal__L_agitata_e upper bound; agitata_TF_na1_agitata_e lower bound; agitata_TF_na1_agitata_e upper bound; agitata_TF_gln__L_agitata_e lower bound; agitata_TF_gln__L_agitata_e upper bound; agitata_TF_asp__L_agitata_e lower bound; agitata_TF_asp__L_agitata_e upper bound; agitata_TF_h_agitata_e lower bound; agitata_TF_h_agitata_e upper bound; agitata_TF_met__L_agitata_e lower bound; agitata_TF_met__L_agitata_e upper bound; agitata_TF_cys__L_agitata_e lower bound; agitata_TF_cys__L_agitata_e upper bound; agitata_TF_glu__L_agitata_e lower bound; agitata_TF_glu__L_agitata_e upper bound; agitata_TF_his__L_agitata_e lower bound; agitata_TF_his__L_agitata_e upper bound; agitata_TF_arg__L_agitata_e lower bound; agitata_TF_arg__L_agitata_e upper bound; agitata_TF_lys__L_agitata_e lower bound; agitata_TF_lys__L_agitata_e upper bound; agitata_TF_nh3_agitata_e lower bound; agitata_TF_nh3_agitata_e upper bound; agitata_TF_pyr_agitata_e lower bound; agitata_TF_pyr_agitata_e upper bound; agitata_TF_ac_agitata_e lower bound; agitata_TF_ac_agitata_e upper bound; agitata_TF_aso3_agitata_e lower bound; agitata_TF_aso3_agitata_e upper bound; agitata_TF_ca2_agitata_e lower bound; agitata_TF_ca2_agitata_e upper bound; agitata_TF_cd2_agitata_e lower bound; agitata_TF_cd2_agitata_e upper bound; agitata_TF_cpd00158_agitata_e0_agitata_e lower bound; agitata_TF_cpd00158_agitata_e0_agitata_e upper bound; agitata_TF_cro4_agitata_e lower bound; agitata_TF_cro4_agitata_e upper bound; agitata_TF_cu2_agitata_e lower bound; agitata_TF_cu2_agitata_e upper bound; agitata_TF_fe2_agitata_e lower bound; agitata_TF_fe2_agitata_e upper bound; agitata_TF_fru_agitata_e lower bound; agitata_TF_fru_agitata_e upper bound; agitata_TF_fum_agitata_e lower bound; agitata_TF_fum_agitata_e upper bound; agitata_TF_k_agitata_e lower bound; agitata_TF_k_agitata_e upper bound; agitata_TF_lcts_agitata_e lower bound; agitata_TF_lcts_agitata_e upper bound; agitata_TF_malttr_agitata_e lower bound; agitata_TF_malttr_agitata_e upper bound; agitata_TF_mobd_agitata_e lower bound; agitata_TF_mobd_agitata_e upper bound; agitata_TF_orn_agitata_e lower bound; agitata_TF_orn_agitata_e upper bound; agitata_TF_ppa_agitata_e lower bound; agitata_TF_ppa_agitata_e upper bound; agitata_TF_ppi_agitata_e lower bound; agitata_TF_ppi_agitata_e upper bound; agitata_TF_pur_agitata_e lower bound; agitata_TF_pur_agitata_e upper bound; agitata_TF_rmn_agitata_e lower bound; agitata_TF_rmn_agitata_e upper bound; agitata_TF_succ_agitata_e lower bound; agitata_TF_succ_agitata_e upper bound; agitata_TF_xtsn_agitata_e lower bound; agitata_TF_xtsn_agitata_e upper bound; agitata_TF_cpd00751_agitata_e0_agitata_e lower bound; agitata_TF_cpd00751_agitata_e0_agitata_e upper bound; agitata_TF_ala__L_agitata_e lower bound; agitata_TF_ala__L_agitata_e upper bound; agitata_TF_cl_agitata_e lower bound; agitata_TF_cl_agitata_e upper bound; agitata_TF_cynt_agitata_e lower bound; agitata_TF_cynt_agitata_e upper bound; agitata_TF_dgsn_agitata_e lower bound; agitata_TF_dgsn_agitata_e upper bound; agitata_TF_cpd01107_agitata_e0_agitata_e lower bound; agitata_TF_cpd01107_agitata_e0_agitata_e upper bound; agitata_TF_ddca_agitata_e lower bound; agitata_TF_ddca_agitata_e upper bound; agitata_TF_cpd03847_agitata_e0_agitata_e lower bound; agitata_TF_cpd03847_agitata_e0_agitata_e upper bound; agitata_TF_cpd15298_agitata_e0_agitata_e lower bound; agitata_TF_cpd15298_agitata_e0_agitata_e upper bound; agitata_TF_hdca_agitata_e lower bound; agitata_TF_hdca_agitata_e upper bound; agitata_TF_cpd15237_agitata_e0_agitata_e lower bound.